One subsystem of akk_GCF_023516715.1 (Zhangjyfree/fast-mic-manuscript), a genome-scale metabolic model of an organism or community that the file does not name: 114 reactions and 9 genes.

1. Butanoate:CoA ligase (AMP-forming), EC 6.2.1.2, 6.2.1.3
   ATP + CoA + Butyrate => PPi + H+ + AMP + Butyryl-CoA  (cytosol)

2. Palmitate:CoA ligase (AMP-forming), EC 6.2.1.2, 6.2.1.3
   ATP + CoA + Palmitate => PPi + H+ + AMP + Palmitoyl-CoA  (cytosol)

3. FACOAL140(ISO), EC 6.2.1.2, 6.2.1.3
   ATP + CoA + fa1 => PPi + AMP + fa1coa  (cytosol)

4. FACOAL150(anteiso), EC 6.2.1.2, 6.2.1.3
   ATP + CoA + fa4 => PPi + AMP + fa4coa  (cytosol)

5. FACOAL150(ISO), EC 6.2.1.2, 6.2.1.3
   ATP + CoA + fa3 => PPi + AMP + fa3coa  (cytosol)

6. FACOAL160(ISO), EC 6.2.1.2, 6.2.1.3
   ATP + CoA + fa6 => PPi + AMP + fa6coa  (cytosol)

7. FACOAL170(anteiso), EC 6.2.1.2, 6.2.1.3
   ATP + CoA + fa12 => PPi + AMP + fa12coa  (cytosol)

8. FACOAL170(ISO), EC 6.2.1.2, 6.2.1.3
   ATP + CoA + fa11 => PPi + AMP + fa11coa  (cytosol)

9. Dodecanoyl-[acyl-carrier protein]:malonyl-CoA C-acyltransferase(decarboxylating, oxoacyl- and enoyl-reducing), EC 2.3.1.85, 2.3.1.86
   H+ + NADH + (2E)-Dodecenoyl-[acp] => NAD + Dodecanoyl-ACP  (cytosol)
   Genes: NZ_JAMGSI010000001_1_454 or NZ_JAMGSI010000002_1_710

10. dodecanoyl-[acyl-carrier-protein]:malonyl-[acyl-carrier-protein] C-acyltransferase (decarboxylating), EC 2.3.1.179, 2.3.1.41
   H+ + Dodecanoyl-ACP + Malonyl-acyl-carrierprotein- => CO2 + 3-oxotetradecanoyl-acp + ACP  (cytosol)
   Genes: NZ_JAMGSI010000001_1_63 or NZ_JAMGSI010000002_1_710

11. (3R)-3-Hydroxytetradecanoyl-[acyl-carrier-protein]:NADP+ oxidoreductase, EC 2.3.1.85, 2.3.1.86
   NADP + HMA <=> H+ + NADPH + 3-oxotetradecanoyl-acp  (cytosol)
   Genes: NZ_JAMGSI010000002_1_710

12. Dodecanoyl-[acyl-carrier-protein] hydrolase, EC 3.1.2.21
   H2O + Dodecanoyl-ACP => H+ + ACP + ddca  (cytosol)
   Genes: NZ_JAMGSI010000001_1_1006 or NZ_JAMGSI010000002_1_172 or NZ_JAMGSI010000002_1_186 or NZ_JAMGSI010000002_1_405 or NZ_JAMGSI010000002_1_816

13. acyl-coenzyme A ligase, EC 6.2.1.2, 6.2.1.3
   ATP + CoA + ddca => PPi + H+ + AMP + Lauroyl-CoA  (cytosol)

14. (3R)-3-Hydroxybutanoyl-[acyl-carrier-protein] hydro-lyase, EC 4.2.1.59
   (R)-3-Hydroxybutanoyl-[acyl-carrier protein] => H2O + But-2-enoyl-[acyl-carrier protein]  (cytosol)
   Genes: NZ_JAMGSI010000001_1_916

15. Butyryl-[acyl-carrier protein]:malonyl-CoA C-acyltransferase(decarboxylating, oxoacyl- and enoyl-reducing), EC 2.3.1.85, 2.3.1.86
   H+ + NADH + But-2-enoyl-[acyl-carrier protein] => NAD + Butyryl-ACP  (cytosol)
   Genes: NZ_JAMGSI010000001_1_454 or NZ_JAMGSI010000002_1_710

16. butyryl-[acyl-carrier protein]:malonyl-[acyl-carrier-protein] C-acyltransferase (decarboxylating), EC 2.3.1.179, 2.3.1.41
   H+ + Butyryl-ACP + Malonyl-acyl-carrierprotein- => CO2 + 3-Oxohexanoyl-[acp] + ACP  (cytosol)
   Genes: NZ_JAMGSI010000001_1_63 or NZ_JAMGSI010000002_1_710

17. (3R)-3-Hydroxyhexanoyl-[acyl-carrier-protein]:NADP+ oxidoreductase, EC 2.3.1.85, 2.3.1.86
   NADP + D-3-Hydroxyhexanoyl-[acp] <=> H+ + NADPH + 3-Oxohexanoyl-[acp]  (cytosol)
   Genes: NZ_JAMGSI010000002_1_710

18. 3-hydroxyacyl-[acyl-carrier-protein] dehydratase (n-C4:0), EC 4.2.1.59
   (R)-3-Hydroxyacyl-[acyl-carrier protein] <=> H2O + But-2-enoyl-[acyl-carrier protein]  (cytosol)
   Genes: NZ_JAMGSI010000001_1_916

19. (3R)-3-Hydroxybutanoyl-[acyl-carrier-protein] hydro-lyase, EC 2.3.1.85, 2.3.1.86
   D-3-Hydroxyhexanoyl-[acp] <=> H2O + (2E)-Hexenoyl-[acp]  (cytosol)
   Genes: NZ_JAMGSI010000001_1_916 or NZ_JAMGSI010000002_1_710

20. Hexanoyl-[acyl-carrier protein]:malonyl-CoA C-acyltransferase(decarboxylating, oxoacyl- and enoyl-reducing), EC 2.3.1.85, 2.3.1.86
   H+ + NADH + (2E)-Hexenoyl-[acp] => NAD + Hexanoyl-ACP  (cytosol)
   Genes: NZ_JAMGSI010000001_1_454 or NZ_JAMGSI010000002_1_710

21. hexanoyl-[acyl-carrier protein]:malonyl-[acyl-carrier-protein] C-acyltransferase (decarboxylating), EC 2.3.1.179, 2.3.1.41
   H+ + Hexanoyl-ACP + Malonyl-acyl-carrierprotein- => CO2 + 3-oxooctanoyl-acp + ACP  (cytosol)
   Genes: NZ_JAMGSI010000001_1_63 or NZ_JAMGSI010000002_1_710

22. (3R)-3-Hydroxyoctanoyl-[acyl-carrier-protein]:NADP+ oxidoreductase, EC 2.3.1.85, 2.3.1.86
   NADP + (R)-3-Hydroxyoctanoyl-[acyl-carrier protein] <=> H+ + NADPH + 3-oxooctanoyl-acp  (cytosol)
   Genes: NZ_JAMGSI010000002_1_710

23. (3R)-3-Hydroxypalmitoyl-[acyl-carrier-protein] hydro-lyase, EC 2.3.1.85, 2.3.1.86
   R-3-hydroxypalmitoyl-acyl-carrierprotein- <=> H2O + (2E)-Hexadecenoyl-[acp]  (cytosol)
   Genes: NZ_JAMGSI010000001_1_916 or NZ_JAMGSI010000002_1_710

24. Hexadecanoyl-[acyl-carrier protein]:malonyl-CoA C-acyltransferase(decarboxylating, oxoacyl- and enoyl-reducing), EC 2.3.1.85, 2.3.1.86
   H+ + NADH + (2E)-Hexadecenoyl-[acp] => NAD + hexadecanoyl-acp  (cytosol)
   Genes: NZ_JAMGSI010000001_1_454 or NZ_JAMGSI010000002_1_710

25. trans hexadecenoyl-[acp] reductase, EC 1.3.1.9
   H+ + NADH + (2E)-Hexadecenoyl-[acp] => NAD + Palmitoyl-ACP  (cytosol)
   Genes: NZ_JAMGSI010000001_1_454

26. 3-oxoacyl-[acyl-carrier-protein] synthase (n-C18:0), EC 2.3.1.179, 2.3.1.41
   H+ + Malonyl-acyl-carrierprotein- + Palmitoyl-ACP => CO2 + ACP + 3-Oxooctadecanoyl-[acyl-carrier protein]  (cytosol)
   Genes: NZ_JAMGSI010000001_1_63

27. 3-oxoacyl-[acyl-carrier-protein] reductase (n-C18:0), EC 1.1.1.100
   H+ + NADPH + 3-Oxooctadecanoyl-[acyl-carrier protein] <=> NADP + R-3-Hydroxyoctadecanoyl-acyl-carrierprotein-  (cytosol)

28. 3-hydroxyacyl-[acyl-carrier-protein] dehydratase (n-C18:0), EC 4.2.1.59
   R-3-Hydroxyoctadecanoyl-acyl-carrierprotein- => H2O + trans-octadec-2-enoyl-[acyl-carrier protein]  (cytosol)
   Genes: NZ_JAMGSI010000001_1_916

29. (3R)-3-Hydroxybutanoyl-[acyl-carrier-protein] hydro-lyase, EC 2.3.1.85, 2.3.1.86
   (R)-3-Hydroxyoctanoyl-[acyl-carrier protein] => H2O + (2E)-Octenoyl-[acp]  (cytosol)
   Genes: NZ_JAMGSI010000001_1_916 or NZ_JAMGSI010000002_1_710

30. Octanoyl-[acyl-carrier protein]:malonyl-CoA C-acyltransferase(decarboxylating, oxoacyl- and enoyl-reducing), EC 2.3.1.85, 2.3.1.86
   H+ + NADH + (2E)-Octenoyl-[acp] => NAD + Octanoyl-ACP  (cytosol)
   Genes: NZ_JAMGSI010000001_1_454 or NZ_JAMGSI010000002_1_710

31. Octanoyl-[acyl-carrier protein]:malonyl-[acyl-carrier-protein] C-acyltransferase (decarboxylating), EC 2.3.1.179, 2.3.1.41
   H+ + Octanoyl-ACP + Malonyl-acyl-carrierprotein- => CO2 + 3-oxodecanoyl-acp + ACP  (cytosol)
   Genes: NZ_JAMGSI010000001_1_63 or NZ_JAMGSI010000002_1_710

32. (3R)-3-Hydroxydecanoyl-[acyl-carrier-protein]:NADP+ oxidoreductase, EC 2.3.1.85, 2.3.1.86
   H+ + NADPH + 3-oxodecanoyl-acp => NADP + (R)-3-Hydroxydecanoyl-[acyl-carrier protein]  (cytosol)
   Genes: NZ_JAMGSI010000002_1_710

33. (3R)-3-Hydroxybutanoyl-[acyl-carrier-protein] hydro-lyase, EC 2.3.1.85, 2.3.1.86
   (R)-3-Hydroxydecanoyl-[acyl-carrier protein] <=> H2O + (2E)-Decenoyl-[acp]  (cytosol)
   Genes: NZ_JAMGSI010000001_1_916 or NZ_JAMGSI010000002_1_710

34. Decanoyl-[acyl-carrier protein]:malonyl-CoA C-acyltransferase(decarboxylating, oxoacyl- and enoyl-reducing), EC 2.3.1.85, 2.3.1.86
   H+ + NADH + (2E)-Decenoyl-[acp] => NAD + Decanoyl-ACP  (cytosol)
   Genes: NZ_JAMGSI010000001_1_454 or NZ_JAMGSI010000002_1_710

35. Decanoyl-[acyl-carrier protein]:malonyl-[acyl-carrier-protein] C-acyltransferase (decarboxylating), EC 2.3.1.179, 2.3.1.41
   H+ + Decanoyl-ACP + Malonyl-acyl-carrierprotein- => CO2 + 3-oxododecanoyl-acp + ACP  (cytosol)
   Genes: NZ_JAMGSI010000001_1_63 or NZ_JAMGSI010000002_1_710

36. (3R)-3-Hydroxydodecanoyl-[acyl-carrier-protein]:NADP+ oxidoreductase, EC 2.3.1.85, 2.3.1.86
   NADP + D-3-Hydroxydodecanoyl-[acp] <=> H+ + NADPH + 3-oxododecanoyl-acp  (cytosol)
   Genes: NZ_JAMGSI010000002_1_710

37. fatty-acyl-ACP hydrolase, EC 3.1.2.14
   H2O + Decanoyl-ACP => H+ + ACP + Decanoate  (cytosol)

38. fatty-acid--CoA ligase (decanoate), peroxisomal, EC 6.2.1.2, 6.2.1.3
   ATP + CoA + Decanoate => PPi + H+ + AMP + Decanoyl-CoA  (cytosol)

39. fatty-acyl-ACP hydrolase, EC 3.1.2.14
   H2O + Octanoyl-ACP => H+ + ACP + octanoate  (cytosol)

40. octanoyl-CoA ligase, EC 6.2.1.2, 6.2.1.3
   ATP + CoA + octanoate => PPi + H+ + AMP + Octanoyl-CoA  (cytosol)

41. (3R)-3-Hydroxypalmitoyl-[acyl-carrier-protein] hydro-lyase, EC 2.3.1.85, 2.3.1.86
   HMA <=> H2O + (2E)-Tetradecenoyl-[acp]  (cytosol)
   Genes: NZ_JAMGSI010000001_1_916 or NZ_JAMGSI010000002_1_710

42. Tetradecanoyl-[acyl-carrier protein]:malonyl-CoA C-acyltransferase(decarboxylating, oxoacyl- and enoyl-reducing), EC 2.3.1.85, 2.3.1.86
   H+ + NADH + (2E)-Tetradecenoyl-[acp] => NAD + Myristoyl-ACP  (cytosol)
   Genes: NZ_JAMGSI010000001_1_454 or NZ_JAMGSI010000002_1_710

43. Tetradecanoyl-[acyl-carrier protein]:malonyl-[acyl-carrier-protein] C-acyltransferase (decarboxylating), EC 2.3.1.179, 2.3.1.41
   H+ + Myristoyl-ACP + Malonyl-acyl-carrierprotein- => CO2 + 3-oxohexadecanoyl-acp + ACP  (cytosol)
   Genes: NZ_JAMGSI010000001_1_63 or NZ_JAMGSI010000002_1_710

44. (3R)-3-Hydroxypalmitoyl-[acyl-carrier-protein]:NADP+ oxidoreductase, EC 2.3.1.85, 2.3.1.86
   NADP + R-3-hydroxypalmitoyl-acyl-carrierprotein- <=> H+ + NADPH + 3-oxohexadecanoyl-acp  (cytosol)
   Genes: NZ_JAMGSI010000002_1_710

45. fatty-acyl-ACP hydrolase, EC 3.1.2.14
   H2O + Myristoyl-ACP => H+ + ACP + Myristic acid  (cytosol)

46. acyl-coenzyme A ligase, EC 6.2.1.2, 6.2.1.3
   ATP + CoA + Myristic acid => PPi + H+ + AMP + Myristoyl-CoA  (cytosol)

47. (3R)-3-Hydroxybutanoyl-[acyl-carrier protein]:NADP+ oxidoreductase, EC 2.3.1.85, 2.3.1.86
   NADP + (R)-3-Hydroxybutanoyl-[acyl-carrier protein] <=> H+ + NADPH + Acetoacetyl-ACP  (cytosol)
   Genes: NZ_JAMGSI010000002_1_710

48. Acyl-[acyl-carrier-protein]:malonyl-[acyl-carrier-protein] C-acyltransferase (decarboxylating), EC 2.3.1.179, 2.3.1.41
   H+ + Malonyl-acyl-carrierprotein- + Acetyl-ACP => CO2 + Acetoacetyl-ACP + ACP  (cytosol)
   Genes: NZ_JAMGSI010000001_1_63 or NZ_JAMGSI010000002_1_710

49. 4-methyl-3-oxo-hexanoyl-ACP:NADP+ oxidoreductase, EC 1.1.1.100
   H+ + NADPH + 4-methyl-3-oxo-hexanoyl-ACP <=> NADP + 4-methyl-3-hydroxy-hexanoyl-ACP  (cytosol)

50. 6-methyl-3-oxo-octanoyl-ACP:NADP+ oxidoreductase, EC 1.1.1.100
   H+ + NADPH + 6-methyl-3-oxo-octanoyl-ACP <=> NADP + 6-methyl-3-hydroxy-octanoyl-ACP  (cytosol)

51. 8-methyl-3-oxo-decanoyl-ACP:NADP+ oxidoreductase, EC 1.1.1.100
   H+ + NADPH + 8-methyl-3-oxo-decanoyl-ACP <=> NADP + 8-methyl-3-hydroxy-decanoyl-ACP  (cytosol)

52. 10-methyl-3-oxo-dodecanoyl-ACP:NADP+ oxidoreductase, EC 1.1.1.100
   H+ + NADPH + 10-methyl-3-oxo-dodecanoyl-ACP <=> NADP + 10-methyl-3-hydroxy-dodecanoyl-ACP  (cytosol)

53. 12-methyl-3-oxo-tetra-decanoyl-ACP:NADP+ oxidoreductase, EC 1.1.1.100
   H+ + NADPH + 12-methyl-3-oxo-tetra-decanoyl-ACP <=> NADP + 12-methyl-3-hydroxy-tetra-decanoyl-ACP  (cytosol)

54. 14-methyl-3-oxo-hexa-decanoyl-ACP:NADP+ oxidoreductase, EC 1.1.1.100
   H+ + NADPH + 14-methyl-3-oxo-hexa-decanoyl-ACP <=> NADP + 14-methyl-3-hydroxy-hexa-decanoyl-ACP  (cytosol)

55. 5-methyl-3-oxo-hexanoyl-ACP:NADP+ oxidoreductase, EC 1.1.1.100
   H+ + NADPH + 5-methyl-3-oxo-hexanoyl-ACP <=> NADP + 5-methyl-3-hydroxy-hexanoyl-ACP  (cytosol)

56. 7-methyl-3-oxo-octanoyl-ACP:NADP+ oxidoreductase, EC 1.1.1.100
   H+ + NADPH + 7-methyl-3-oxo-octanoyl-ACP <=> NADP + 7-methyl-3-hydroxy-octanoyl-ACP  (cytosol)

57. 9-methyl-3-oxo-decanoyl-ACP:NADP+ oxidoreductase, EC 1.1.1.100
   H+ + NADPH + 9-methyl-3-oxo-decanoyl-ACP <=> NADP + 9-methyl-3-hydroxy-decanoyl-ACP  (cytosol)

58. 11-methyl-3-oxo-dodecanoyl-ACP:NADP+ oxidoreductase, EC 1.1.1.100
   H+ + NADPH + 11-methyl-3-oxo-dodecanoyl-ACP <=> NADP + 11-methyl-3-hydroxy-dodecanoyl-ACP  (cytosol)

59. 13-methyl-3-oxo-tetra-decanoyl-ACP:NADP+ oxidoreductase, EC 1.1.1.100
   H+ + NADPH + 13-methyl-3-oxo-tetra-decanoyl-ACP <=> NADP + 13-methyl-3-hydroxy-tetra-decanoyl-ACP  (cytosol)

60. 15-methyl-3-oxo-hexa-decanoyl-ACP:NADP+ oxidoreductase, EC 1.1.1.100
   H+ + NADPH + 15-methyl-3-oxo-hexa-decanoyl-ACP <=> NADP + 15-methyl-3-hydroxy-hexa-decanoyl-ACP  (cytosol)

61. 4-methyl-3-oxo-pentanoyl-ACP:NADP+ oxidoreductase, EC 1.1.1.100
   H+ + NADPH + 4-methyl-3-oxo-pentanoyl-ACP <=> NADP + 4-methyl-3-hydroxy-pentanoyl-ACP  (cytosol)

62. 6-methyl-3-oxo-heptanoyl-ACP:NADP+ oxidoreductase, EC 1.1.1.100
   H+ + NADPH + 6-methyl-3-oxo-heptanoyl-ACP <=> NADP + 6-methyl-3-hydroxy-heptanoyl-ACP  (cytosol)

63. 8-methyl-3-oxo-nonanoyl-ACP:NADP+ oxidoreductase, EC 1.1.1.100
   H+ + NADPH + 8-methyl-3-oxo-nonanoyl-ACP <=> NADP + 8-methyl-3-hydroxy-nonanoyl-ACP  (cytosol)

64. 10-methyl-3-oxo-undecanoyl-ACP:NADP+ oxidoreductase, EC 1.1.1.100
   H+ + NADPH + 10-methyl-3-oxo-undecanoyl-ACP <=> NADP + 10-methyl-3-hydroxy-undecanoyl-ACP  (cytosol)

65. 12-methyl-3-oxo-tridecanoyl-ACP:NADP+ oxidoreductase, EC 1.1.1.100
   H+ + NADPH + 12-methyl-3-oxo-tridecanoyl-ACP <=> NADP + 12-methyl-3-hydroxy-tridecanoyl-ACP  (cytosol)

66. 14-methyl-3-oxo-pentadecanoyl-ACP:NADP+ oxidoreductase, EC 1.1.1.100
   H+ + NADPH + 14-methyl-3-oxo-pentadecanoyl-ACP <=> NADP + 14-methyl-3-hydroxy-pentadecanoyl-ACP  (cytosol)

67. 3-Hydroxyoctodecanoyl-ACP:NADP+ oxidoreductase, EC 1.1.1.100
   H+ + NADPH + 3-Oxooctodecanoyl-ACP <=> NADP + 3-Hydroxyoctodecanoyl-ACP  (cytosol)

68. acyl-[acyl-carrier-protein]:NAD+ oxidoreductase, EC 1.3.1.9
   H+ + NADH + trans-2,3-Dehydroacyl-[acyl-carrier protein] => NAD + Acyl-[acyl-carrier protein]  (cytosol)
   Genes: NZ_JAMGSI010000001_1_454

69. (3R)-3-Hydroxypalmitoyl-[acyl-carrier protein] hydro-lyase, EC 4.2.1.59
   R-3-hydroxypalmitoyl-acyl-carrierprotein- <=> H2O + 2-Hexadecenoyl-[acyl-carrier protein]  (cytosol)
   Genes: NZ_JAMGSI010000001_1_916

70. rxn07579, EC 1.3.1.9
   H+ + NADH + (2E)-Octadecenoyl-[acp] => NAD + Stearoyl-[acyl-carrier protein]  (cytosol)
   Genes: NZ_JAMGSI010000001_1_454

71. RXN-9548, EC 3.1.2.14
   H2O + Stearoyl-[acyl-carrier protein] => H+ + ACP + ocdca  (cytosol)

72. acyl-coenzyme A ligase, EC 6.2.1.2, 6.2.1.3
   ATP + CoA + ocdca => PPi + H+ + AMP + strcoa  (cytosol)

73. 3-oxoacyl-[acyl-carrier-protein] synthase (n-C12:1), EC 2.3.1.179, 2.3.1.41
   H+ + Malonyl-acyl-carrierprotein- + cis-dec-3-enoyl-[acyl-carrier protein] => CO2 + ACP + 3-oxo-cis-dodec-5-enoyl-[acyl-carrier protein]  (cytosol)
   Genes: NZ_JAMGSI010000001_1_63

74. 3-oxoacyl-[acyl-carrier-protein] reductase (n-C12:1), EC 1.1.1.100
   H+ + NADPH + 3-oxo-cis-dodec-5-enoyl-[acyl-carrier protein] <=> NADP + (R)-3-hydroxy-cis-dodec-5-enoyl-[acyl-carrier protein]  (cytosol)

75. 3-hydroxyacyl-[acyl-carrier-protein] dehydratase (n-C12:1), EC 4.2.1.59
   (R)-3-hydroxy-cis-dodec-5-enoyl-[acyl-carrier protein] => H2O + trans-3-cis-5-dodecenoyl-[acyl-carrier protein]  (cytosol)
   Genes: NZ_JAMGSI010000001_1_916

76. enoyl-[acyl-carrier-protein] reductase (NADH) (n-C12:1), EC 1.3.1.9
   H+ + NADH + trans-3-cis-5-dodecenoyl-[acyl-carrier protein] <=> NAD + cis-dodec-5-enoyl-[acyl-carrier protein]  (cytosol)
   Genes: NZ_JAMGSI010000001_1_454

77. 3-oxoacyl-[acyl-carrier-protein] synthase (n-C14:1), EC 2.3.1.179, 2.3.1.41
   H+ + Malonyl-acyl-carrierprotein- + cis-dodec-5-enoyl-[acyl-carrier protein] => CO2 + ACP + 3-oxo-cis-myristol-7-eoyl-[acyl-carrier protein]  (cytosol)
   Genes: NZ_JAMGSI010000001_1_63

78. 3-oxoacyl-[acyl-carrier-protein] reductase (n-C14:1), EC 1.1.1.100
   H+ + NADPH + 3-oxo-cis-myristol-7-eoyl-[acyl-carrier protein] <=> NADP + (R)-3-hydroxy-cis-myristol-7-eoyl-[acyl-carrier protein]  (cytosol)

79. 3-hydroxyacyl-[acyl-carrier-protein] dehydratase (n-C14:1), EC 4.2.1.59
   (R)-3-hydroxy-cis-myristol-7-eoyl-[acyl-carrier protein] => H2O + trans-3-cis-7-myristoleoyl-[acyl-carrier protein]  (cytosol)
   Genes: NZ_JAMGSI010000001_1_916

80. enoyl-[acyl-carrier-protein] reductase (NADH) (n-C14:1), EC 1.3.1.9
   H+ + NADH + trans-3-cis-7-myristoleoyl-[acyl-carrier protein] <=> NAD + Tetradecenoyl-ACP  (cytosol)
   Genes: NZ_JAMGSI010000001_1_454

81. 3-oxoacyl-[acyl-carrier-protein] synthase (n-C16:1), EC 2.3.1.179, 2.3.1.41
   H+ + Malonyl-acyl-carrierprotein- + Tetradecenoyl-ACP => CO2 + ACP + 3-oxo-cis-palm-9-eoyl-[acyl-carrier protein]  (cytosol)
   Genes: NZ_JAMGSI010000001_1_63

82. 3-oxoacyl-[acyl-carrier-protein] reductase (n-C16:1), EC 1.1.1.100
   H+ + NADPH + 3-oxo-cis-palm-9-eoyl-[acyl-carrier protein] <=> NADP + (R)-3-hydroxy-cis-palm-9-eoyl-[acyl-carrier protein]  (cytosol)

83. 3-hydroxyacyl-[acyl-carrier-protein] dehydratase (n-C16:1), EC 4.2.1.59
   (R)-3-hydroxy-cis-palm-9-eoyl-[acyl-carrier protein] => H2O + trans-3-cis-9-palmitoleoyl-[acyl-carrier protein]  (cytosol)
   Genes: NZ_JAMGSI010000001_1_916

84. enoyl-[acyl-carrier-protein] reductase (NADH) (n-C16:1), EC 1.3.1.9
   H+ + NADH + trans-3-cis-9-palmitoleoyl-[acyl-carrier protein] <=> NAD + Hexadecenoyl-ACP  (cytosol)
   Genes: NZ_JAMGSI010000001_1_454

85. 3-oxoacyl-[acyl-carrier-protein] synthase (n-C18:1), EC 2.3.1.179, 2.3.1.41
   H+ + Malonyl-acyl-carrierprotein- + Hexadecenoyl-ACP => CO2 + ACP + 3-oxo-cis-vacc-11-enoyl-[acyl-carrier protein]  (cytosol)
   Genes: NZ_JAMGSI010000001_1_63

86. 3-oxoacyl-[acyl-carrier-protein] reductase (n-C18:1), EC 1.1.1.100
   H+ + NADPH + 3-oxo-cis-vacc-11-enoyl-[acyl-carrier protein] <=> NADP + (R)-3-hydroxy-cis-vacc-11-enoyl-[acyl-carrier protein]  (cytosol)

87. 3-hydroxyacyl-[acyl-carrier-protein] dehydratase (n-C18:1), EC 4.2.1.59
   (R)-3-hydroxy-cis-vacc-11-enoyl-[acyl-carrier protein] => H2O + trans-3-cis-11-vacceoyl-[acyl-carrier protein]  (cytosol)
   Genes: NZ_JAMGSI010000001_1_916

88. enoyl-[acyl-carrier-protein] reductase (NADH) (n-C18:1), EC 1.3.1.9
   H+ + NADH + trans-3-cis-11-vacceoyl-[acyl-carrier protein] <=> NAD + Octadecenoyl-ACP  (cytosol)
   Genes: NZ_JAMGSI010000001_1_454

89. fatty-acid-CoA ligase (decanoate transport via vectoral Co-A coupling), EC 6.2.1.2, 6.2.1.3
   ATP [cytosol] + CoA [cytosol] + H+ [extracellular space] + Decanoate [extracellular space] => PPi [cytosol] + 2 H+ [cytosol] + AMP [cytosol] + Decanoyl-CoA [cytosol]

90. fatty-acid-CoA ligase (dodecanoate transport via vectoral Co-A coupling), EC 6.2.1.2, 6.2.1.3
   ATP [cytosol] + CoA [cytosol] + H+ [extracellular space] + ddca [extracellular space] => PPi [cytosol] + 2 H+ [cytosol] + AMP [cytosol] + Lauroyl-CoA [cytosol]

91. fatty-acid-CoA ligase (tetradecanoate transport via vectoral Co-A coupling), EC 6.2.1.2, 6.2.1.3
   ATP [cytosol] + CoA [cytosol] + H+ [extracellular space] + Myristic acid [extracellular space] => PPi [cytosol] + 2 H+ [cytosol] + AMP [cytosol] + Myristoyl-CoA [cytosol]

92. fatty-acid-CoA ligase (tetradecenoate transport via vectoral Co-A coupling), EC 6.2.1.2, 6.2.1.3
   ATP [cytosol] + CoA [cytosol] + H+ [extracellular space] + tetradecenoate [extracellular space] => PPi [cytosol] + H+ [cytosol] + AMP [cytosol] + Tetradecenoyl-CoA [cytosol]

93. fatty-acid-CoA ligase (hexadecanoate transport via vectoral Co-A coupling), EC 6.2.1.2, 6.2.1.3
   ATP [cytosol] + CoA [cytosol] + H+ [extracellular space] + Palmitate [extracellular space] => PPi [cytosol] + 2 H+ [cytosol] + AMP [cytosol] + Palmitoyl-CoA [cytosol]

94. fatty-acid-CoA ligase (hexadecenoate transport via vectoral Co-A coupling), EC 6.2.1.2, 6.2.1.3
   ATP [cytosol] + CoA [cytosol] + H+ [extracellular space] + hexadecenoate [extracellular space] => PPi [cytosol] + H+ [cytosol] + AMP [cytosol] + Hexadecenoyl-CoA [cytosol]

95. fatty-acid-CoA ligase (octadecanoate transport via vectoral Co-A coupling), EC 6.2.1.2, 6.2.1.3
   ATP [cytosol] + CoA [cytosol] + H+ [extracellular space] + ocdca [extracellular space] => PPi [cytosol] + 2 H+ [cytosol] + AMP [cytosol] + strcoa [cytosol]

96. fatty-acid-CoA ligase (octadecenoate transport via vectoral Co-A coupling), EC 6.2.1.2, 6.2.1.3
   ATP [cytosol] + CoA [cytosol] + H+ [extracellular space] + octadecenoate [extracellular space] => PPi [cytosol] + H+ [cytosol] + AMP [cytosol] + Octadecenoyl-CoA [cytosol]

97. fatty-acid-CoA ligase (hexanoate transport via vectoral Co-A coupling), EC 6.2.1.2, 6.2.1.3
   ATP [cytosol] + CoA [cytosol] + H+ [extracellular space] + Hexanoate [extracellular space] => PPi [cytosol] + 2 H+ [cytosol] + AMP [cytosol] + Hexanoyl-CoA [cytosol]

98. fatty-acid-CoA ligase (octanoate transport via vectoral Co-A coupling), EC 6.2.1.2, 6.2.1.3
   ATP [cytosol] + CoA [cytosol] + H+ [extracellular space] + octanoate [extracellular space] => PPi [cytosol] + 2 H+ [cytosol] + AMP [cytosol] + Octanoyl-CoA [cytosol]

99. fatty-acid--CoA ligase (octadecynoate), EC 6.2.1.2, 6.2.1.3
   ATP + CoA + octadecynoate => PPi + AMP + Octadecynoyl-CoA  (cytosol)

100. fatty-acyl-ACP hydrolase, EC 3.1.2.14
   H2O + Octadecanoyl-ACP => H+ + ACP + ocdca  (cytosol)

101. fatty-acid--CoA ligase (Iso-C16:1), EC 6.2.1.2, 6.2.1.3
   ATP + CoA + Fatty acid (Iso-C16:1) <=> PPi + H+ + AMP + Iso-C16:1 CoA  (cytosol)

102. fatty-acid--CoA ligase (anteiso-C17:1), EC 6.2.1.2, 6.2.1.3
   ATP + CoA + Fatty acid (Anteiso-C17:1) <=> PPi + H+ + AMP + Anteiso-C17:1 CoA  (cytosol)

103. fatty-acid--CoA ligase (Iso-C17:1), EC 6.2.1.2, 6.2.1.3
   ATP + CoA + Fatty acid (Iso-C17:1) <=> PPi + H+ + AMP + Iso-C17:1 CoA  (cytosol)

104. fatty-acid--CoA ligase (Iso-C14:0), EC 6.2.1.2, 6.2.1.3
   ATP + CoA + fa1 => PPi + AMP + Iso-C14:0 CoA  (cytosol)

105. fatty-acid--CoA ligase (anteiso-C15:0), EC 6.2.1.2, 6.2.1.3
   ATP + CoA + fa4 => PPi + AMP + Anteiso-C15:0 CoA  (cytosol)

106. fatty-acid--CoA ligase (Iso-C15:0), EC 6.2.1.2, 6.2.1.3
   ATP + CoA + fa3 => PPi + AMP + Iso-C15:0 CoA  (cytosol)

107. fatty-acid--CoA ligase (Iso-C16:0), EC 6.2.1.2, 6.2.1.3
   ATP + CoA + fa6 => PPi + AMP + Iso-C16:0 CoA  (cytosol)

108. fatty-acid--CoA ligase (Iso-C17:0), EC 6.2.1.2, 6.2.1.3
   ATP + CoA + fa11 => PPi + AMP + Iso-C17:0 CoA  (cytosol)

109. acyl coa transferase (c18:1(c9)), EC 6.2.1.2, 6.2.1.3
   ATP + CoA + Oleate => PPi + H+ + AMP + cis-octadec-9-enoyl-coa  (cytosol)

110. b-ketoacyl synthetase (Iso-C14:0), EC 2.3.1.179, 2.3.1.41
   12 H+ + 8 NADPH + 4 Malonyl-acyl-carrierprotein- + Iso-C6:0 ACP => 4 H2O + 4 CO2 + 8 NADP + 4 ACP + Iso-C14:0 ACP  (cytosol)
   Genes: NZ_JAMGSI010000001_1_63

111. b-ketoacyl synthetase (Iso-C15:0), EC 2.3.1.179, 2.3.1.41
   12 H+ + 8 NADPH + 4 Malonyl-acyl-carrierprotein- + Iso-C7:0 ACP => 4 H2O + 4 CO2 + 8 NADP + 4 ACP + iso-C15:0 ACP  (cytosol)
   Genes: NZ_JAMGSI010000001_1_63

112. b-ketoacyl synthetase (C15:0), EC 2.3.1.179, 2.3.1.41
   15 H+ + 10 NADPH + 5 Malonyl-acyl-carrierprotein- + Fatty Acid (n-C5:0 ACP) => 5 H2O + 5 CO2 + 10 NADP + 5 ACP + pentadecanoyl-ACP (n-C15:0ACP)  (cytosol)
   Genes: NZ_JAMGSI010000001_1_63

113. b-ketoacyl synthetase (Iso-C16:0), EC 2.3.1.179, 2.3.1.41
   15 H+ + 10 NADPH + 5 Malonyl-acyl-carrierprotein- + Iso-C6:0 ACP => 5 H2O + 5 CO2 + 10 NADP + 5 ACP + Iso-C16:0 ACP  (cytosol)
   Genes: NZ_JAMGSI010000001_1_63

114. b-ketoacyl synthetase (C17:0), EC 2.3.1.179, 2.3.1.41
   18 H+ + 12 NADPH + 6 Malonyl-acyl-carrierprotein- + Fatty Acid (n-C5:0 ACP) => 6 H2O + 6 CO2 + 12 NADP + 6 ACP + heptadecanoyl-ACP (n-C17:0ACP)  (cytosol)
   Genes: NZ_JAMGSI010000001_1_63

Subsystem: palmitate biosynthesis II (type II fatty acid synthase)